Path2Models BMID000000142450: Dioxin degradation
Organism: Lactococcus garvieae (strain Lg2)
2 reactions and 2 genes.
The model assigns no subsystems; reactions are grouped by the KEGG pathway of their KEGG reaction, so a group may be only a fragment of its pathway. Arrows are two-way because the pipeline did not curate directions.

1. acetaldehyde:NAD+ oxidoreductase (CoA-acetylating) (MNXR353_i), EC 1.2.1.10
   H(+) + NADH(2-) + acetyl-CoA(4-) <-> CoA + acetaldehyde + NAD(+)  (intracellular)
   Genes: LCGL_1883

2. R03966 (MNXR59574_i), EC 5.3.2.-, 5.3.2.6
   (3E)-2-oxohex-3-enedioate <-> (3E)-2-oxohex-3-enedioate  (intracellular)
   Genes: LCGL_1591